1349.244 (emmamglass/PATHGENN): genome-scale metabolic model of Streptococcus uberis
File 1349.244.sbml in the GitHub repository emmamglass/PATHGENN.

The model has 981 reactions, 1055 metabolites and 729 genes. Metabolites by compartment: cytosol 1006, extracellular 49.
The model file names no subsystems; reactions are grouped by the subsystem or pathway that their identifiers have in BiGG, VMH, KEGG or MetaCyc, so a group may be only a fragment of its pathway.

Subsystems (reactions, genes):
- Reactions with no subsystem: 94, 103
- Purine metabolism: 79, 70
- Pyrimidine metabolism: 66, 49
- Exchange and demand reactions: 50, 0
- Transport: 42, 0
- Fatty acid biosynthesis: 37, 18
- Glycolysis / Gluconeogenesis: 26, 54
- Cysteine and methionine metabolism: 23, 25
- Metabolism of xenobiotics by cytochrome P450: 21, 5
- Fatty acid elongation: 21, 7
- Arginine and proline metabolism: 19, 20
- Pentose phosphate pathway: 19, 31
- Nicotinate and nicotinamide metabolism: 17, 19
- Amino sugar and nucleotide sugar metabolism: 17, 19
- Galactose metabolism: 16, 31
- Valine, leucine and isoleucine degradation: 15, 7
- Phenylalanine, tyrosine and tryptophan biosynthesis: 14, 21
- Alanine, aspartate and glutamate metabolism: 14, 18
- Starch and sucrose metabolism: 14, 23
- Phenylalanine metabolism: 13, 21
- Fructose and mannose metabolism: 13, 32
- Lysine biosynthesis: 13, 16
- Terpenoid backbone biosynthesis: 13, 11
- One carbon pool by folate: 13, 9
- Glycerophospholipid metabolism: 13, 11
- Glycine, serine and threonine metabolism: 13, 18
- Vitamin B6 metabolism: 12, 7
- Folate biosynthesis: 12, 9
- Pantothenate and CoA biosynthesis: 11, 8
- Pentose and glucuronate interconversions: 11, 11
- Pyruvate metabolism: 10, 21
- Drug metabolism - other enzymes: 9, 9
- Butanoate metabolism: 8, 6
- Ubiquinone and other terpenoid-quinone biosynthesis: 8, 7
- Propanoate metabolism: 7, 11
- Benzoate degradation: 7, 8
- Peptidoglycan biosynthesis: 7, 10
- Streptomycin biosynthesis: 6, 11
- Riboflavin metabolism: 6, 17
- Glycerolipid metabolism: 6, 9
- Aminobenzoate degradation: 6, 12
- Porphyrin and chlorophyll metabolism: 6, 7
- Methane metabolism: 6, 9
- Glutathione metabolism: 5, 4
- Fatty Acid Degradation: 5, 11
- Selenocompound metabolism: 5, 16
- Glyoxylate and dicarboxylate metabolism: 5, 9
- Inositol phosphate metabolism: 4, 6
- Lipopolysaccharide biosynthesis: 4, 4
- Drug metabolism - cytochrome P450: 4, 4
- Sulfur metabolism: 4, 5
- Nitrogen metabolism: 4, 8
- Styrene degradation: 3, 8
- D-Alanine metabolism: 3, 7
- D-Glutamine and D-glutamate metabolism: 3, 4
- Xylene degradation: 3, 3
- Thiamine metabolism: 3, 4
- Nitrotoluene degradation: 3, 2
- Valine, leucine and isoleucine biosynthesis: 3, 2
- Geraniol degradation: 3, 2
- alpha-Linolenic acid metabolism: 3, 1
- Tryptophan metabolism: 2, 6
- Lysine degradation: 2, 3
- Ascorbate and aldarate metabolism: 2, 11
- Citrate cycle (TCA cycle): 2, 7
- Aminoacyl-tRNA biosynthesis: 2, 3
- Carbon fixation in photosynthetic organisms: 2, 7
- Naphthalene degradation: 2, 3
- Tyrosine metabolism: 2, 3
- Biotin metabolism: 2, 1
- Chlorocyclohexane and chlorobenzene degradation: 2, 3
- Synthesis and degradation of ketone bodies: 2, 2
- Lipoic acid metabolism: 2, 1
- Taurine and hypotaurine metabolism: 2, 4
- beta-Alanine metabolism: 2, 2
- Cyanoamino acid metabolism: 2, 1
- Phenylpropanoid biosynthesis: 2, 2
- capsaicin biosynthesis: 2, 0
- pyoverdine I biosynthesis: 2, 0
- archaetidylserine and archaetidylethanolamine biosynthesis: 2, 0
- N-Glycan biosynthesis: 1, 2
- pyruvate fermentation to acetate and lactate I: 1, 5
- trehalose degradation I (low osmolarity): 1, 1
- Glycosphingolipid biosynthesis - ganglio series: 1, 2
- citrate lyase activation: 1, 3
- molybdenum cofactor biosynthesis: 1, 2
- Biosynthesis of ansamycins: 1, 4
- Chloroalkane and chloroalkene degradation: 1, 3
- Retinol metabolism: 1, 2
- superpathway of seleno-compound metabolism: 1, 1
- glycerol degradation V: 1, 5
- ribose phosphorylation: 1, 1
- Ether lipid metabolism: 1, 1
- acetyl-CoA fermentation to butanoate II: 1, 1
- Biosynthesis of unsaturated fatty acids: 1, 4
- Sphingolipid metabolism: 1, 1
- Steroid hormone biosynthesis: 1, 1
- superpathway of (Kdo)2-lipid A biosynthesis: 1, 1
- Butirosin and neomycin biosynthesis: 1, 3
- Limonene and pinene degradation: 1, 2
- Caprolactam degradation: 1, 2
- unsaturated, even numbered fatty acid beta-oxidation: 1, 1
- Carbon fixation pathways in prokaryotes: 1, 1
- enterobacterial common antigen biosynthesis: 1, 1
- superpathway of cytosolic glycolysis (plants), pyruvate dehydrogenase and TCA cycle: 1, 1
- Phosphonate and phosphinate metabolism: 1, 1
- Histidine metabolism: 1, 1
- Flavone and flavonol biosynthesis: 1, 1
- Penicillin and cephalosporin biosynthesis: 1, 1
- Ethylbenzene degradation: 1, 1
- cyanate degradation: 1, 1
- nitrate reduction V (assimilatory): 1, 0
- rubber biosynthesis: 1, 0
- 4-aminophenol degradation: 1, 0
- poly(ribitol phosphate) wall teichoic acid biosynthesis I (B. subtilis): 1, 0
- iron reduction and absorption: 1, 0
- Bisphenol degradation: 1, 0
- nitrate reduction I (denitrification): 1, 0
- L-lysine biosynthesis I: 1, 0
- nitrite-dependent anaerobic methane oxidation: 1, 0
- nitrogen fixation II (flavodoxin): 1, 0
- L-proline biosynthesis II (from arginine): 1, 0
- hydrogen production I: 1, 0

Biomass reaction Biomass Reaction: 0.4 Protein biosynthesis + 0.15 RNA transcription + 0.05 DNA replication + 0.05 Lipid + 0.2 Cell Wall polymer + 0.2 Cofactor Pool + 20 H2O + 20 ATP => Biomass + 20 ADP + 20 Phosphate